Cell Envelope Biosynthesis in an organism or community that the file does not name
Subsystem of CS_bin_22_pep (JianfengLiu1/Biohydrogen_GEMs_iMeta), a genome-scale metabolic model of an organism or community that the file does not name. It holds 24 reactions and 11 genes.
The model file names no subsystems; reactions are grouped by the subsystem or pathway that their identifiers have in BiGG, VMH, KEGG or MetaCyc, so a group may be only a fragment of its pathway.

1. D-alanine-D-alanine ligase (reversible), EC 6.3.2.4
   2 D-Alanine + ATP ⇌ ADP + D-Alanyl-D-alanine + H+ + Phosphate  (cytosol)
   Genes: CS_bin_22_GM000669

2. UDP-N-acetylmuramoyl-L-alanyl-D-glutamyl-meso-2,6-diaminopimeloyl-D-alanyl-D-alanine synthetase, EC 6.3.2.10
   D-Alanyl-D-alanine + ATP + UDP-N-acetylmuramoyl-L-alanyl-D-gamma-glutamyl-meso-2,6-diaminopimelate → ADP + H+ + Phosphate + UDP-N-acetylmuramoyl-L-alanyl-D-glutamyl-meso-2,6-diaminopimeloyl-D-alanyl-D-alanine  (cytosol)

3. Phospho-N-acetylmuramoyl-pentapeptide-transferase (meso-2,6-diaminopimelate), EC 2.7.8.13
   Undecaprenyl phosphate + UDP-N-acetylmuramoyl-L-alanyl-D-glutamyl-meso-2,6-diaminopimeloyl-D-alanyl-D-alanine → Undecaprenyl-diphospho-N-acetylmuramoyl-L-alanyl-D-glutamyl-meso-2,6-diaminopimeloyl-D-alanyl-D-alanine + UMP  (cytosol)
   Genes: CS_bin_22_GM000113

4. UDP-N-acetylglucosamine-N-acetylmuramyl-(pentapeptide)pyrophosphoryl-undecaprenol N-acetylglucosamine transferase, EC 2.4.1.227
   UDP-N-acetyl-D-glucosamine + Undecaprenyl-diphospho-N-acetylmuramoyl-L-alanyl-D-glutamyl-meso-2,6-diaminopimeloyl-D-alanyl-D-alanine → H+ + Undecaprenyl-diphospho-N-acetylmuramoyl-(N-acetylglucosamine)-L-ala-D-glu-meso-2,6-diaminopimeloyl-D-ala-D-ala + UDP  (cytosol)
   Genes: CS_bin_22_GM000405

5. Fatty-acyl-ACP hydrolase, EC 3.1.2.14
   H2O + Cis-tetradec-7-enoyl-[acyl-carrier protein] (n-C14:1) → Acyl carrier protein + H+ + Tetradecenoate (n-C14:1)  (cytosol)

6. Acyl-[acyl-carrier-protein] synthetase  (n-C16:1)
   Acyl carrier protein + ATP + Hexadecenoate (n-C16:1) → AMP + Cis-hexadec-9-enoyl-[acyl-carrier protein] (n-C16:1) + Diphosphate  (cytosol)

7. Acyl-[acyl-carrier-protein] synthetase  (n-C12:0), EC 6.2.1.
   Acyl carrier protein + ATP + Dodecanoate (n-C12:0) → AMP + Dodecanoyl-ACP (n-C12:0ACP) + Diphosphate  (cytosol)

8. Fatty-acid-CoA thioesterase (tetradecanoate), EC 3.1.2.2
   H2O + Tetradecanoyl-CoA (n-C14:0CoA) → CoA + H+ + Tetradecanoate (n-C14:0)  (cytosol)

9. Fatty-acid-CoA ligase (hexadecenoate transport via vectoral Co-A coupling)
   ATP [cytosol] + CoA [cytosol] + H+ [periplasm] + Hexadecenoate (n-C16:1) [periplasm] → AMP [cytosol] + H+ [cytosol] + Hexadecenoyl-CoA (n-C16:1CoA) [cytosol] + Diphosphate [cytosol]

10. Fatty-acid-CoA thioesterase (hexadecenoate)
   H2O + Hexadecenoyl-CoA (n-C16:1CoA) → CoA + H+ + Hexadecenoate (n-C16:1)  (cytosol)

11. Glucosamine-1-phosphate N-acetyltransferase, EC 2.3.1.157, 2.3.1.4
   Acetyl-CoA + D-Glucosamine 1-phosphate → N-Acetyl-D-glucosamine 1-phosphate + CoA + H+  (cytosol)
   Genes: CS_bin_22_GM000615

12. UDP-N-acetylglucosamine diphosphorylase, EC 2.7.7.23
   N-Acetyl-D-glucosamine 1-phosphate + H+ + UTP → Diphosphate + UDP-N-acetyl-D-glucosamine  (cytosol)
   Genes: CS_bin_22_GM000615

13. UDP-N-acetylglucosamine 1-carboxyvinyltransferase, EC 2.5.1.7
   Phosphoenolpyruvate + UDP-N-acetyl-D-glucosamine → Phosphate + UDP-N-acetyl-3-O-(1-carboxyvinyl)-D-glucosamine  (cytosol)
   Genes: CS_bin_22_GM000937

14. UDP-N-acetylenolpyruvoylglucosamine reductase, EC 1.3.1.98
   H+ + NADPH + UDP-N-acetyl-3-O-(1-carboxyvinyl)-D-glucosamine → NADP+ + UDP-N-acetylmuramate  (cytosol)
   Genes: CS_bin_22_GM000080

15. UDP-N-acetylmuramoyl-L-alanine synthetase, EC 6.3.2.8
   L-Alanine + ATP + UDP-N-acetylmuramate → ADP + H+ + Phosphate + UDP-N-acetylmuramoyl-L-alanine  (cytosol)
   Genes: CS_bin_22_GM000404

16. UDP-N-acetylmuramoyl-L-alanyl-D-glutamate synthetase, EC 6.3.2.9
   ATP + D-Glutamate + UDP-N-acetylmuramoyl-L-alanine → ADP + H+ + Phosphate + UDP-N-acetylmuramoyl-L-alanyl-D-glutamate  (cytosol)

17. UDP-N-acetylmuramoyl-L-alanyl-D-glutamyl-meso-2,6-diaminopimelate synthetase, EC 6.3.2.13
   Meso-2,6-Diaminoheptanedioate + ATP + UDP-N-acetylmuramoyl-L-alanyl-D-glutamate → ADP + H+ + Phosphate + UDP-N-acetylmuramoyl-L-alanyl-D-gamma-glutamyl-meso-2,6-diaminopimelate  (cytosol)

18. UTP-glucose-1-phosphate uridylyltransferase (irreversible), EC 2.7.7.64, 2.7.7.9
   D-Glucose 1-phosphate + H+ + UTP → Diphosphate + UDPglucose  (cytosol)
   Genes: CS_bin_22_GM000724

19. Glutamine-fructose-6-phosphate transaminase, EC 2.6.1.16
   D-Fructose 6-phosphate + L-Glutamine → D-Glucosamine 6-phosphate + L-Glutamate  (cytosol)
   Genes: CS_bin_22_GM000921

20. Phosphoglucosamine mutase, EC 5.4.2.10
   D-Glucosamine 1-phosphate ⇌ D-Glucosamine 6-phosphate  (cytosol)

21. Glutamate racemase, EC 5.1.1.3
   D-Glutamate ⇌ L-Glutamate  (cytosol)
   Genes: CS_bin_22_GM000452

22. Myo-inositol 1-phosphatase, EC 3.1.3.25
   H2O + 1D-myo-Inositol 1-phosphate → Myo-Inositol + Phosphate  (cytosol)

23. Undecaprenyl-diphosphatase
   H2O + Undecaprenyl diphosphate → H+ + Phosphate + Undecaprenyl phosphate  (cytosol)
   Genes: CS_bin_22_GM000986

24. Undecaprenyl-diphosphatase (periplasm)
   H2O + Undecaprenyl diphosphate → H+ + Phosphate + Undecaprenyl phosphate  (extracellular space)
   Genes: CS_bin_22_GM000986

Genes: CS_bin_22_GM000669, CS_bin_22_GM000615, CS_bin_22_GM000724, CS_bin_22_GM000921, CS_bin_22_GM000452, CS_bin_22_GM000113, CS_bin_22_GM000937, CS_bin_22_GM000405, CS_bin_22_GM000404, CS_bin_22_GM000080, CS_bin_22_GM000986